alpha-Linolenic acid metabolism in Leptospira interrogans serogroup Icterohaemorrhagiae serovar copenhageni (strain Fiocruz L1-130)
Subsystem of Path2Models BMID000000140361, a genome-scale metabolic model of Leptospira interrogans serogroup Icterohaemorrhagiae serovar copenhageni (strain Fiocruz L1-130). It holds 10 reactions and 11 genes.
The model assigns no subsystems; reactions are grouped by the KEGG pathway of their KEGG reaction, so a group may be only a fragment of its pathway. Arrows are two-way because the pipeline did not curate directions.

- CoA + OPC4-3-ketoacyl-CoA <=> acetyl-CoA(4-) + jasmonoyl-CoA in the intracellular. R07899 (EC 2.3.1.16), encoded by LIC_RS06745 [LIC11311] or LIC_RS16875 [LIC13279] or MetaCyc_GHQI_1309_MONOMER. KEGG R07899.
- H2O + jasmonoyl-CoA <=> H(+) + CoA + (+)-7-iso-jasmonate in the intracellular. R07902 (EC 3.1.2.20, 3.2.1.-), encoded by MetaCyc_GHQI_1412_MONOMER or MetaCyc_GHQI_1753_MONOMER. KEGG R07902.
- CoA + OPC6-3-ketoacyl-CoA <=> acetyl-CoA(4-) + OPC4-CoA in the intracellular. R07895 (EC 2.3.1.16), encoded by LIC_RS06745 [LIC11311] or LIC_RS16875 [LIC13279] or MetaCyc_GHQI_1309_MONOMER. KEGG R07895.
- CoA + OPC8-3-ketoacyl-CoA <=> acetyl-CoA(4-) + OPC6-CoA in the intracellular. R07891 (EC 2.3.1.16), encoded by LIC_RS06745 [LIC11311] or LIC_RS16875 [LIC13279] or MetaCyc_GHQI_1309_MONOMER. KEGG R07891.
- H2O + OPC4-trans-2-enoyl-CoA <=> OPC4-3-hydroxyacyl-CoA in the intracellular. R07897 (EC 4.2.1.17, 4.2.1.74), encoded by MetaCyc_GHQI_66_MONOMER or MetaCyc_GHQI_566_MONOMER or MetaCyc_GHQI_799_MONOMER or MetaCyc_GHQI_1667_MONOMER or MetaCyc_GHQI_2622_MONOMER. KEGG R07897.
- H(+) + NADH(2-) + OPC4-3-ketoacyl-CoA <=> OPC4-3-hydroxyacyl-CoA + NAD(+) in the intracellular. R07898 (EC 1.1.1.211, 1.1.1.35), encoded by MetaCyc_GHQI_3291_MONOMER. KEGG R07898.
- H(+) + NADH(2-) + OPC8-3-ketoacyl-CoA <=> OPC8-3-hydroxyacyl-CoA + NAD(+) in the intracellular. R07890 (EC 1.1.1.211, 1.1.1.35), encoded by MetaCyc_GHQI_3291_MONOMER. KEGG R07890.
- H2O + OPC8-trans-2-enoyl-CoA <=> OPC8-3-hydroxyacyl-CoA in the intracellular. R07889 (EC 4.2.1.17, 4.2.1.74), encoded by MetaCyc_GHQI_66_MONOMER or MetaCyc_GHQI_566_MONOMER or MetaCyc_GHQI_799_MONOMER or MetaCyc_GHQI_1667_MONOMER or MetaCyc_GHQI_2622_MONOMER. KEGG R07889.
- H(+) + NADH(2-) + OPC6-3-ketoacyl-CoA <=> OPC6-3-hydroxyacyl-CoA + NAD(+) in the intracellular. R07894 (EC 1.1.1.211, 1.1.1.35), encoded by MetaCyc_GHQI_3291_MONOMER. KEGG R07894.
- H2O + OPC6-trans-2-enoyl-CoA <=> OPC6-3-hydroxyacyl-CoA in the intracellular. R07893 (EC 4.2.1.17, 4.2.1.74), encoded by MetaCyc_GHQI_66_MONOMER or MetaCyc_GHQI_566_MONOMER or MetaCyc_GHQI_799_MONOMER or MetaCyc_GHQI_1667_MONOMER or MetaCyc_GHQI_2622_MONOMER. KEGG R07893.